Organism: Bos taurus
Category: Metabolite Pathway / Metabolic
Propagated by homology from SMP0039711

## Reactions among these elements
1. Dihydroxyacetone phosphate + NADH => Glycerol 3-phosphate + NAD; enzyme: Glycerol-3-phosphate dehydrogenase [NAD(+)], cytoplasmic (GPD1)
2. Isononadecanoyl-CoA + Glycerol 3-phosphate => Coenzyme A + LysoPA(i-19:0/0:0); enzyme: Glycerol-3-phosphate acyltransferase (GNPAT), glycerol-3-phosphate acyltransferase
3. LysoPA(i-19:0/0:0) + Anteisopentacosanoyl-CoA => Coenzyme A + PA(i-19:0/a-25:0); enzyme: 1-Acyl-sn-glycerol-3-phosphate acyltransferase
4. PA(i-19:0/a-25:0) + Water => DG(i-19:0/a-25:0/0:0) + Phosphate; enzyme: Phosphatidate phosphatase
5. DG(i-19:0/a-25:0/0:0) + Nonadecanoyl-CoA => TG(i-19:0/a-25:0/19:0) + Coenzyme A; enzyme: Diacylglycerol O-acyltransferase

## Proteins
Glycerol-3-phosphate dehydrogenase [NAD(+)], cytoplasmic (GPD1, Q5EA88)

## Metabolites
Anteisopentacosanoyl-CoA; Coenzyme A; DG(i-19:0/a-25:0/0:0); Dihydroxyacetone phosphate; Glycerol 3-phosphate; Hydrogen Ion; Isononadecanoyl-CoA; LysoPA(i-19:0/0:0); NAD; NADH; Nonadecanoyl-CoA; PA(i-19:0/a-25:0); Phosphate; TG(i-19:0/a-25:0/19:0); Water

## Description
A triglyceride (TG, triacylglycerol, TAG, or triacylglyceride) is an ester derived from glycerol and three fatty acids. Triglycerides are the main constituents of body fat in humans and other animals, as well as vegetable fat. They are also present in the blood to enable the bidirectional transference of adipose fat and blood glucose from the liver, and are a major component of human skin oils. (Wikipedia) De novo biosynthesis of triglycerides is also known as the phosphatidic acid pathway, and it is mainly associated with the liver and adipose tissue. All membrane-localized enzymes are coloured dark green in the image. First, dihydroxyacetone phosphate (or glycerone phosphate) from glycolysis is used by the cytosolic enzyme glycerol-3-phosphate dehydrogenase [NAD(+)] to synthesize sn-glycerol 3-phosphate. Second, the mitochondrial outer membrane enzyme glycerol-3-phosphate acyltransferase esterifies an acyl-group to the sn-1 position of sn-glycerol 3-phosphate to form 1-acyl-sn-glycerol 3-phosphate (lysophosphatidic acid or LPA). The next three steps are localized to the endoplasmic reticulum membrane. The enzyme 1-acyl-sn-glycerol-3-phosphate acyltransferase converts LPA into phosphatidic acid (1,2-diacyl-sn-glycerol 3-phosphate) by esterifying an acyl-group to the sn-2 position of the glycerol backbone. Next, magnesium-dependent phosphatidate phosphatase catalyzes the conversion of phosphatidic acid into diacylglycerol. Last, the enzyme diacylglycerol O-acyltransferase synthesizes triacylglycerol from diacylglycerol and a fatty acyl-CoA.

## References
PMID 16305752, PMID 16276094, PMID 11860120, PMID 19393038, PMID 11827942, PMID 12077321

Pathway: De Novo Triacylglycerol Biosynthesis TG(i-19:0/a-25:0/19:0) (SMP0163714)